Cardiolipin Biosynthesis CL(18:0/22:5(7Z,10Z,13Z,16Z,19Z)/16:1(9Z)/20:4(5Z,8Z,11Z,14Z)) (PW296570)

Organism: Mus musculus
Category: Metabolic
Propagated by homology from PW215195

Description
Cardiolipin (CL) is an important component of the inner mitochondrial membrane where it constitutes about 20% of the total lipid composition. It is essential for the optimal function of numerous enzymes that are involved in mitochondrial energy metabolism (Wikipedia). Cardiolipin biosynthesis occurs mainly in the mitochondria, but there also exists an alternative synthesis route for CDP-diacylglycerol that takes place in the endoplasmic reticulum. This second route may supplement this pathway. All membrane-localized enzymes are coloured dark green in the image. First, dihydroxyacetone phosphate (or glycerone phosphate) from glycolysis is used by the cytosolic enzyme glycerol-3-phosphate dehydrogenase [NAD(+)] to synthesize sn-glycerol 3-phosphate. Second, the mitochondrial outer membrane enzyme glycerol-3-phosphate acyltransferase esterifies an acyl-group to the sn-1 position of sn-glycerol 3-phosphate to form 1-acyl-sn-glycerol 3-phosphate (lysophosphatidic acid or LPA). Third, the enzyme 1-acyl-sn-glycerol-3-phosphate acyltransferase converts LPA into phosphatidic acid (PA or 1,2-diacyl-sn-glycerol 3-phosphate) by esterifying an acyl-group to the sn-2 position of the glycerol backbone. PA is then transferred to the inner mitochondrial membrane to continue cardiolipin synthesis. Fourth, magnesium-dependent phosphatidate cytidylyltransferase catalyzes the conversion of PA into CDP-diacylglycerol. Fifth, CDP-diacylglycerol--glycerol-3-phosphate 3-phosphatidyltransferase synthesizes phosphatidylglycerophosphate (PGP). Sixth, phosphatidylglycerophosphatase and protein-tyrosine phosphatase dephosphorylates PGP to form phosphatidylglycerol (PG). Last, cardiolipin synthase catalyzes the synthesis of cardiolipin by transferring a phosphatidyl group from a second CDP-diacylglycerol to PG. It requires a divalent metal cation cofactor.

Proteins
Glycerol-3-phosphate dehydrogenase [NAD(+)], cytoplasmic (Gpd1, P13707); Glycerol-3-phosphate dehydrogenase [NAD(+)], cytoplasmic (Gpd1, Q5DTS5); 1-Acyl-sn-glycerol-3-phosphate acyltransferase epsilon (Agpat5, Q9D1E8); 1-acyl-sn-glycerol-3-phosphate acyltransferase epsilon (Agpat5, Q8CGN6); Phosphatidate cytidylyltransferase 2 (Cds2, Q99L43); Phosphatidate cytidylyltransferase 2 (Cds2, Q6NSU1); CDP-diacylglycerol--glycerol-3-phosphate 3-phosphatidyltransferase, mitochondrial (Pgs1, Q8BHF7); CDP-diacylglycerol--glycerol-3-phosphate 3-phosphatidyltransferase, mitochondrial (Pgs1, Q8R4R7); Phosphatidylglycerophosphatase and protein-tyrosine phosphatase 1 (Ptpmt1, Q66GT5); Phosphatidylglycerophosphatase and protein-tyrosine phosphatase 1 (Ptpmt1, Q9D622); Glycerol-3-phosphate acyltransferase; Cardiolipin synthase

Genes in the diagram
Gpam, Crls1

Metabolites
CDP-DG(16:1(9Z)/20:4(5Z,8Z,11Z,14Z)); CDP-DG(18:0/22:5(7Z,10Z,13Z,16Z,19Z)); Clupanodonoyl-CoA; Coenzyme A; Cytidine monophosphate; Cytidine triphosphate; Dihydroxyacetone phosphate; Glycerol 3-phosphate; Heptadecanoyl-CoA; Hydrogen Ion; LysoPA(18:0/0:0); NAD; NADH; PA(18:0/22:5(7Z,10Z,13Z,16Z,19Z)); PG(16:0/16:0); PGP(18:0/22:5(7Z,10Z,13Z,16Z,19Z)); Phosphate; Pyrophosphate; Water

Reactions among these elements
1. Dihydroxyacetone phosphate + NADH => Glycerol 3-phosphate + NAD; catalysed by Glycerol-3-phosphate dehydrogenase [NAD(+)], cytoplasmic (Gpd1)
2. LysoPA(18:0/0:0) + Clupanodonoyl-CoA => PA(18:0/22:5(7Z,10Z,13Z,16Z,19Z)) + Coenzyme A; catalysed by 1-Acyl-sn-glycerol-3-phosphate acyltransferase epsilon (Agpat5)
3. Cytidine triphosphate + PA(18:0/22:5(7Z,10Z,13Z,16Z,19Z)) => Pyrophosphate + CDP-DG(18:0/22:5(7Z,10Z,13Z,16Z,19Z)); catalysed by Phosphatidate cytidylyltransferase 2 (Cds2)
4. CDP-DG(18:0/22:5(7Z,10Z,13Z,16Z,19Z)) + Glycerol 3-phosphate => PGP(18:0/22:5(7Z,10Z,13Z,16Z,19Z)) + Cytidine monophosphate; catalysed by CDP-diacylglycerol--glycerol-3-phosphate 3-phosphatidyltransferase, mitochondrial (Pgs1)